One subsystem of Path2Models BMID000000141121, a genome-scale metabolic model of Klebsiella variicola (strain At-22): 28 reactions and 35 genes.
The model assigns no subsystems; reactions are grouped by the KEGG pathway of their KEGG reaction, so a group may be only a fragment of its pathway. Arrows are two-way because the pipeline did not curate directions.

- 2 H(+) + succinate(2-) + NADPH <-> 4-oxobutanoate + H2O + NADP(+) in the intracellular. Succinate-semialdehyde:NADP+ oxidoreductase (EC 1.2.1.16, 1.2.1.79), encoded by Kvar_3367 or Kvar_4131 or Kvar_4484 or MetaCyc_GHXG_4198_MONOMER. KEGG R00714.
- H(+) + H(+) + (3E)-5-oxopent-3-ene-1,2,5-tricarboxylate + NADPH <-> 5-Carboxymethyl-2-hydroxymuconic semialdehyde + H2O + NADP(+) in the intracellular. 5-carboxymethyl-2-hydroxymuconic-semialdehyde:NADP+ oxidoreductase (EC 1.1.1.312, 1.2.1.45), encoded by Kvar_4465. KEGG R04419.
- H(+) + 5-Carboxymethyl-2-hydroxymuconic semialdehyde <-> dioxygen + (3,4-dihydroxyphenyl)acetate in the intracellular. 3,4-Dihydroxyphenylacetate:oxygen 2,3-oxidoreductase (decyclizing) (EC 1.13.11.15), encoded by Kvar_4466 or MetaCyc_GHXG_4543_MONOMER. KEGG R03303.
- H2O + (3,4-dihydroxyphenyl)acetate + NAD(+) <-> H(+) + NADH(2-) + dioxygen + 4-hydroxyphenylacetate in the intracellular. 4-hydroxyphenylacetate,NADH:oxygen oxidoreductase (3-hydroxylating) (EC 1.14.14.9), encoded by Kvar_4472 or Kvar_4473. KEGG R02698.
- 2 H(+) + NADH(2-) + succinate(2-) <-> 4-oxobutanoate + H2O + NAD(+) in the intracellular. Succinate-semialdehyde:NAD+ oxidoreductase (EC 1.2.1.16, 1.2.1.24), encoded by Kvar_3367 or Kvar_4131 or Kvar_4484 or MetaCyc_GHXG_3416_MONOMER. KEGG R00713.
- 3,4-dihydroxyphenylethyleneglycol + NAD(+) <-> H(+) + NADH(2-) + 3,4-dihydroxymandelaldehyde in the intracellular. 3,4-dihydroxyphenylethyleneglycol:NAD+ oxidoreductase (EC 1.1.1.1), encoded by Kvar_1983 or Kvar_2351 or Kvar_2451. KEGG R04880.
- H(+) + H(+) + NADH(2-) + 3,4-dihydroxymandelate <-> 3,4-dihydroxymandelaldehyde + H2O + NAD(+) in the intracellular. 3,4-Dihydroxymandelaldehyde:NAD+ oxidoreductase (EC 1.2.1.3, 1.2.1.5), encoded by MetaCyc_GHXG_1100_MONOMER. KEGG R04882.
- H2O + (3,4-dihydroxyphenyl)acetate + NAD(+) <-> H(+) + NADH(2-) + 3-hydroxyphenylacetate + dioxygen in the intracellular. 3-Hydroxyphenylacetate,NADH:oxygen oxidoreductase (3-hydroxylating) (EC 1.14.14.9), encoded by Kvar_4472 or Kvar_4473. KEGG R03299.
- 2 H(+) + NADH(2-) + (3E)-5-oxopent-3-ene-1,2,5-tricarboxylate <-> 5-Carboxymethyl-2-hydroxymuconic semialdehyde + H2O + NAD(+) in the intracellular. 5-carboxymethyl-2-hydroxymuconic-semialdehyde:NAD+ oxidoreductase (EC 1.1.1.312, 1.2.1.45, 1.2.1.60), encoded by Kvar_4465 or MetaCyc_GHXG_4542_MONOMER. KEGG R04418.
- H(+) + NADH(2-) + (4-hydroxyphenyl)acetaldehyde <-> 2-(4-hydroxyphenyl)ethanol + NAD(+) in the intracellular. 4-Hydroxyphenylethanol:NAD+ oxidoreductase (EC 1.1.1.1, 1.1.1.90), encoded by Kvar_2358. KEGG R04304.
- 2 H(+) + NADH(2-) + (3,4-dihydroxyphenyl)acetate <-> 3,4-dihydroxyphenylacetaldehyde + H2O + NAD(+) in the intracellular. 3,4-Dihydroxyphenylacetaldehyde:NAD+ oxidoreductase (EC 1.2.1.29, 1.2.1.3, 1.2.1.5), encoded by MetaCyc_GHXG_1100_MONOMER. KEGG R03300.
- H2O + dopamine + dioxygen <-> 3,4-dihydroxyphenylacetaldehyde + NH4(+) + hydrogen peroxide in the intracellular. 4-(2-Aminoethyl)-1,2-benzenediol:oxygen oxidoreductase(deaminating)(flavin-containing) (EC 1.4.3.21, 1.4.3.4, 1.4.3.6, 1.4.9.2), encoded by Kvar_2900. KEGG R04300.
- H2O + dioxygen + tyramine <-> NH4(+) + hydrogen peroxide + (4-hydroxyphenyl)acetaldehyde in the intracellular. Tyramine:oxygen oxidoreductase(deaminating)(flavin-containing) (EC 1.4.3.21, 1.4.3.22, 1.4.3.4, 1.4.3.6, 1.4.9.2), encoded by Kvar_2900. KEGG R02382.
- H(+) + H2O + dioxygen + L-tyrosine zwitterion <-> H(+) + NH4(+) + 3-(4-hydroxyphenyl)pyruvate + hydrogen peroxide in the intracellular. L-Tyrosine:oxygen oxidoreductase (deaminating) (EC 1.4.3.2), encoded by Kvar_1578 or Kvar_1674 or Kvar_2936 or Kvar_3162 or Kvar_3421 or Kvar_4111 or Kvar_4807. KEGG R00729.
- CO(2) + homogentisate <-> 3-(4-hydroxyphenyl)pyruvate + dioxygen in the intracellular. 4-Hydroxyphenylpyruvate:oxygen oxidoreductase (hydroxylating,decarboxylating) (EC 1.13.11.27), encoded by Kvar_2145. KEGG R02521.
- 2-oxoglutarate + L-tyrosine zwitterion <-> 3-(4-hydroxyphenyl)pyruvate + L-glutamate in the intracellular. L-tyrosine:2-oxoglutarate aminotransferase (EC 2.6.1.1, 2.6.1.5, 2.6.1.57, 2.6.1.9), encoded by Kvar_1674 or Kvar_3162 or Kvar_3421 or Kvar_4111 or Kvar_1578 or Kvar_2936 or Kvar_4807. KEGG R00734.
- pyruvate + L-tyrosine zwitterion <-> 3-(4-hydroxyphenyl)pyruvate + L-alanine zwitterion in the intracellular. L-tyrosine:pyruvate aminotransferase (EC 2.6.1.58), encoded by Kvar_1578 or Kvar_1674 or Kvar_2936 or Kvar_3162 or Kvar_3421 or Kvar_4111 or Kvar_4807. KEGG R09254.
- H(+) + 4-maleylacetoacetate <-> homogentisate + dioxygen in the intracellular. Homogentisate:oxygen 1,2-oxidoreductase (decyclizing) (EC 1.13.11.5), no gene assigned. KEGG R02519.
- 2 H(+) + NADH(2-) + vanillylmandelate <-> 3-methoxy-4-hydroxyphenylglycolaldehyde + H2O + NAD(+) in the intracellular. 3-Methoxy-4-hydroxyphenylglycolaldehyde:NAD+ oxidoreductase (EC 1.2.1.3, 1.2.1.5), encoded by MetaCyc_GHXG_1100_MONOMER. KEGG R04891.
- 4-oxobutanoate + pyruvate <-> 4-hydroxy-2-ketopimelate in the intracellular. 4-hydroxy-2-oxo-heptandioate succinate semialdehyde-lyase (pyruvate-forming) (EC 4.1.2.-, 4.1.2.n4), encoded by Kvar_4469 or MetaCyc_GHXG_4546_MONOMER. KEGG R01645, R01647.
- 2-oxohept-3-enedioate + H2O <-> 4-hydroxy-2-ketopimelate in the intracellular. R04895 (EC 4.2.1.-), encoded by Kvar_4468 or MetaCyc_GHXG_4545_MONOMER. KEGG R04895, R06897.
- H2O + 2-Oxohept-3-enedioate <-> 4-hydroxy-2-ketopimelate in the intracellular. R04131 (EC 4.2.1.-), encoded by Kvar_4468. KEGG R04131, R04132.
- (3E)-5-oxopent-3-ene-1,2,5-tricarboxylate <-> 5-Carboxy-2-oxohept-3-enedioate in the intracellular. 5-Carboxymethyl-2-hydroxymuconate delta2,delta4-2-oxo,delta3-isomerase (EC 5.3.3.10), encoded by Kvar_4467. KEGG R04379.
- H(+) + 5-Carboxy-2-oxohept-3-enedioate <-> CO(2) + 2-oxohept-3-enedioate in the intracellular. 5-oxopent-3-ene-1,2,5-tricarboxylate carboxy-lyase (EC 4.1.1.68), encoded by Kvar_4463 or Kvar_4464. KEGG R04380.
- 2-oxohept-3-enedioate <-> 2-Oxohept-3-enedioate in the intracellular. R04134 (EC 5.3.3.-), encoded by Kvar_4463 or Kvar_4464. KEGG R04134.
- H(+) + S-adenosyl-L-homocysteine + Hordenine <-> S-adenosyl-L-methionine + N-methyltyraminium in the intracellular. R03943 (EC 2.1.1.-), encoded by Kvar_2880. KEGG R03943.
- 4-maleylacetoacetate <-> 4-fumarylacetoacetate(2-) in the intracellular. 4-Maleylacetoacetate cis-trans-isomerase (EC 5.2.1.2), no gene assigned. KEGG R03181.
- H2O + 4-fumarylacetoacetate(2-) <-> H(+) + acetoacetate + fumarate(2-) in the intracellular. 4-fumarylacetoacetate fumarylhydrolase (EC 3.7.1.2), encoded by Kvar_1103 or MetaCyc_GHXG_1124_MONOMER. KEGG R01364.

Genes: Kvar_2145, Kvar_3367, Kvar_4131, Kvar_4484, MetaCyc_GHXG_3416_MONOMER, MetaCyc_GHXG_4198_MONOMER, Kvar_1983, Kvar_2351, Kvar_2451, Kvar_4466, MetaCyc_GHXG_4543_MONOMER, Kvar_4472, Kvar_4473, Kvar_1674, Kvar_3162, Kvar_3421, Kvar_4111, Kvar_1578, Kvar_2936, Kvar_4807, Kvar_4467, Kvar_4463, Kvar_4464, Kvar_4468, MetaCyc_GHXG_4545_MONOMER, Kvar_4469, MetaCyc_GHXG_4546_MONOMER, Kvar_4465, MetaCyc_GHXG_4542_MONOMER, Kvar_2358, Kvar_2900, Kvar_2880, Kvar_1103, MetaCyc_GHXG_1124_MONOMER, MetaCyc_GHXG_1100_MONOMER

Subsystem: Tyrosine metabolism